One subsystem of Path2Models BMID000000141006, a genome-scale metabolic model of Escherichia coli O157:H7 str. EDL933: 9 reactions and 9 genes.
The model assigns no subsystems; reactions are grouped by the KEGG pathway of their KEGG reaction, so a group may be only a fragment of its pathway. Arrows are two-way because the pipeline did not curate directions.

- H2O + 2-Hydroxy-2,4-pentadienoate <-> 4-hydroxy-2-oxopentanoate in the intracellular. R02601 (EC 4.2.1.-, 4.2.1.80), encoded by Z0448. KEGG R02601.
- pyruvate + acetaldehyde <-> 4-hydroxy-2-oxopentanoate in the intracellular. 4-hydroxy-2-oxopentanoate pyruvate-lyase (acetaldehyde-forming) (EC 4.1.3.39), encoded by Z0452. KEGG R00750.
- H(+) + NADH(2-) + acetyl-CoA(4-) <-> CoA + acetaldehyde + NAD(+) in the intracellular. acetaldehyde:NAD+ oxidoreductase (CoA-acetylating) (EC 1.2.1.10), encoded by Z0450 or Z2016 or Z3711. KEGG R00228.
- H(+) + NADH(2-) + biphenyl + dioxygen <-> (1S,2R)-3-phenylcyclohexa-3,5-diene-1,2-diol + NAD(+) in the intracellular. biphenyl,NADH2:oxygen oxidoreductase (2,3-hydroxylating) (EC 1.14.12.18), encoded by Z3811 or Z3814. KEGG R05263.
- H(+) + biphenyl + dioxygen + NADPH <-> (1S,2R)-3-phenylcyclohexa-3,5-diene-1,2-diol + NADP(+) in the intracellular. biphenyl,NADH:oxygen oxidoreductase (2,3-hydroxylating) (EC 1.14.12.18), encoded by Z3811 or Z3814. KEGG R05264.
- H(+) + dioxygen + NADPH + 4-chlorobiphenyl <-> NADP(+) + (1S,2R)-3-(4-chlorophenyl)cyclohexa-3,5-diene-1,2-diol in the intracellular. R05262 (EC 1.14.12.18), encoded by Z3811 or Z3814. KEGG R05262.
- H(+) + NADH(2-) + dioxygen + 4-chlorobiphenyl <-> (1S,2R)-3-(4-chlorophenyl)cyclohexa-3,5-diene-1,2-diol + NAD(+) in the intracellular. biphenyl,NADH:oxygen oxidoreductase (2,3-hydroxylating) (EC 1.14.12.18), encoded by Z3811 or Z3814. KEGG R05261.
- 2 H(+) + NADH(2-) + salicylate + dioxygen <-> CO(2) + catechol + H2O + NAD(+) in the intracellular. salicylate,NADH:oxygen oxidoreductase (1-hydroxylating, decarboxylating) (EC 1.14.13.1), encoded by Z3390. KEGG R00818.
- (3E)-2-oxohex-3-enedioate <-> (3E)-2-oxohex-3-enedioate in the intracellular. R03966 (EC 5.3.2.-, 5.3.2.6), encoded by Z2252. KEGG R03966.

Subsystem: Dioxin degradation